Nicotinate and nicotinamide metabolism in Lactobacillus crispatus ST1
Subsystem of Lactobacillus crispatus ST1 (Tjmoutinho/Lactobacillus), a genome-scale metabolic model of Lactobacillus crispatus ST1. It holds 10 reactions and 9 genes.
The model file names no subsystems; reactions are grouped by the subsystem or pathway that their identifiers have in BiGG, VMH, KEGG or MetaCyc, so a group may be only a fragment of its pathway.

1. Nicotinamide amidohydrolase, EC 3.5.1.19, 3.5.1.4
   H2O + Nicotinamide => NH3 + Niacin  (cytosol)
   Genes: 748671_._3_._peg_._1129

2. Nicotinate D-ribonucleotide:diphosphate phosphoribosyltransferase, EC 2.4.2.11
   PPi + Nicotinate ribonucleotide <=> PRPP + Niacin  (cytosol)
   Genes: 748671_._3_._peg_._501

3. Nicotinate-nucleotide:pyrophosphate phosphoribosyltransferase (carboxylating), EC 2.4.2.19
   H+ + PRPP + Quinolinate => CO2 + PPi + Nicotinate ribonucleotide  (cytosol)
   Genes: 748671_._3_._peg_._229

4. Nicotinate D-ribonucleotide phosphohydrolase, EC 3.1.3.5
   H2O + Nicotinate ribonucleotide => Phosphate + Nicotinate D-ribonucleoside  (cytosol)
   Genes: 748671_._3_._peg_._1695 or 748671_._3_._peg_._280

5. ATP:nicotinamide-nucleotide adenylyltransferase, EC 2.7.7.1, 2.7.7.18
   ATP + Nicotinate ribonucleotide <=> PPi + Deamido-NAD  (cytosol)
   Genes: 748671_._3_._peg_._1480 or 748671_._3_._peg_._1480

6. deamido-NAD+:ammonia ligase (AMP-forming), EC 6.3.1.5, 6.3.5.1
   ATP + NH3 + Deamido-NAD => NAD + PPi + AMP + 2 H+  (cytosol)
   Genes: 748671_._3_._peg_._502

7. ATP:NAD+ 2'-phosphotransferase, EC 2.7.1.23
   ATP + NAD <=> NADP + ADP + H+  (cytosol)
   Genes: 748671_._3_._peg_._637

8. Nicotinamide ribonucleotide phosphohydrolase, EC 3.1.3.5
   H2O + Nicotinamide ribonucleotide => Phosphate + N-Ribosylnicotinamide  (cytosol)
   Genes: 748671_._3_._peg_._1695 or 748671_._3_._peg_._280

9. ATP:N-ribosylnicotinamide 5'-phosphotransferase, EC 2.7.1.22
   ATP + N-Ribosylnicotinamide <=> ADP + H+ + Nicotinamide ribonucleotide  (cytosol)
   Genes: 748671_._3_._peg_._1241

10. ATP:nicotinamide-nucleotide adenylyltransferase, EC 2.7.7.1, 2.7.7.18
   ATP + Nicotinamide ribonucleotide <=> NAD + PPi  (cytosol)
   Genes: 748671_._3_._peg_._1480

Genes: 748671_._3_._peg_._1695, 748671_._3_._peg_._280, 748671_._3_._peg_._229, 748671_._3_._peg_._1129, 748671_._3_._peg_._1480, 748671_._3_._peg_._501, 748671_._3_._peg_._1241, 748671_._3_._peg_._637, 748671_._3_._peg_._502